One subsystem of blankName (bioengtaltech/eciYali5-GEM), a genome-scale metabolic model of Yarrowia lipolytica CLIB122: 7 reactions and 3 genes.

reaction | equation | compartment | EC | gene rule | PMID
pyridoxine kinase | ATP + pyridoxine + 0.0771562 prot_Q6CHH8 → H+_p+1 + ADP + pyridoxine 5'-phosphate | cytoplasm | - | YALI0A08668g | -
pyridoxine 5'-phosphate oxidase | oxygen + pyridoxine 5'-phosphate + 7.2622 prot_Q6C946 → hydrogen peroxide + pyridoxal 5'-phosphate | cytoplasm | - | YALI0D14322g | -
pyridoxine 5'-phosphate oxidase (reversible) | hydrogen peroxide + pyridoxal 5'-phosphate + 0.230278 prot_Q6C946 → oxygen + pyridoxine 5'-phosphate | cytoplasm | - | YALI0D14322g | -
4-hydroxy-L-threonine synthase | 4-(phosphonooxy)-L-threonine + H2O + 20.9355 prot_Q6C0N3 → 4-hydroxy-L-threonine + phosphate | cytoplasm | - | YALI0F23221g | -
pyridoxamine 5'-phosphate oxidase | oxygen + H2O + pyridoxamine 5'-phosphate + 52.6258 prot_Q6C946 → hydrogen peroxide + ammonium + pyridoxal 5'-phosphate | cytoplasm | - | YALI0D14322g | -
pyridoxine oxidase | oxygen + pyridoxine + 0.960631 prot_Q6C946 → hydrogen peroxide + pyridoxal | cytoplasm | - | YALI0D14322g | -
pyridoxal oxidase | 0.5 oxygen + 2 H2O + ammonium + pyridoxal + 0.30879 prot_Q6C946 → 2 hydrogen peroxide + pyridoxamine | cytoplasm | - | YALI0D14322g | -

Subsystem: Vitamin B6 metabolism